One subsystem of Ruminococcus (TobyL98/RP2_gutFBA), a genome-scale metabolic model of Mediterraneibacter gnavus ATCC 29149: 18 reactions and 3 genes.

1. Hydrolysis of L-alanyl-L-aspartate
   H2O + L-alanyl-L-aspartate <-> L-aspartate(1-) + L-alanine  (cytosol)
   Genes: 411470.6.peg.1103 or 411470.6.peg.1632 or 411470.6.peg.2676

2. Hydrolysis of L-alanyl-L-glutamine
   H2O + L-alanyl-L-glutamine <-> L-glutamine + L-alanine  (cytosol)
   Genes: 411470.6.peg.1103 or 411470.6.peg.1632 or 411470.6.peg.2676

3. Hydrolysis of L-alanyl-L-glutamate
   H2O + L-alanyl-L-glutamate <-> L-glutamate(1-) + L-alanine  (cytosol)
   Genes: 411470.6.peg.1103 or 411470.6.peg.1632 or 411470.6.peg.2676

4. Hydrolysis of L-alanylglycine
   H2O + L-alanylglycine <-> Glycine + L-alanine  (cytosol)
   Genes: 411470.6.peg.1103 or 411470.6.peg.1632 or 411470.6.peg.2676

5. Hydrolysis of L-alanyl-L-histidine
   H2O + L-alanyl-L-histidine <-> L-alanine + L-histidine  (cytosol)
   Genes: 411470.6.peg.1103 or 411470.6.peg.1632 or 411470.6.peg.2676

6. Hydrolysis of L-alanyl-L-leucine
   H2O + L-alanyl-L-leucine <-> L-alanine + L-leucine  (cytosol)
   Genes: 411470.6.peg.1103 or 411470.6.peg.1632 or 411470.6.peg.2676

7. Hydrolysis of L-alanyl-L-threonine
   H2O + L-alanyl-L-threonine <-> L-alanine + L-threonine  (cytosol)
   Genes: 411470.6.peg.1103 or 411470.6.peg.1632 or 411470.6.peg.2676

8. Hydrolysis of L-methionyl-L-alanine
   H2O + L-methionyl-L-alanine <-> L-alanine + L-methionine  (cytosol)
   Genes: 411470.6.peg.1103 or 411470.6.peg.1632 or 411470.6.peg.2676

9. Hydrolysis of Glycyl-L-methionine
   H2O + Glycyl-L-methionine <-> Glycine + L-methionine  (cytosol)
   Genes: 411470.6.peg.1103 or 411470.6.peg.1632 or 411470.6.peg.2676

10. Hydrolysis of Glycyl-L-asparagine
   H2O + Glycyl-L-asparagine <-> Glycine + L-asparagine  (cytosol)
   Genes: 411470.6.peg.1103 or 411470.6.peg.1632 or 411470.6.peg.2676

11. Hydrolysis of Glycyl-L-aspartate
   H2O + Glycyl-L-aspartate <-> Glycine + L-aspartate(1-)  (cytosol)
   Genes: 411470.6.peg.1103 or 411470.6.peg.1632 or 411470.6.peg.2676

12. Hydrolysis of Glycyl-L-glutamine
   H2O + Glycyl-L-glutamine <-> Glycine + L-glutamine  (cytosol)
   Genes: 411470.6.peg.1103 or 411470.6.peg.1632 or 411470.6.peg.2676

13. Hydrolysis of Glycyl-L-glutamate
   H2O + Glycyl-L-glutamate <-> L-glutamate(1-) + Glycine  (cytosol)
   Genes: 411470.6.peg.1103 or 411470.6.peg.1632 or 411470.6.peg.2676

14. hydrolysis of Glycylleucine in the small intestine for cellular uptake, EC 3.4.11.2
   H2O + Glycylleucine <-> Glycine + L-leucine  (cytosol)
   Genes: 411470.6.peg.1103 or 411470.6.peg.1632 or 411470.6.peg.2676

15. hydrolysis of glycylphenylalanine, EC 3.4.11.2, 3.4.13
   H2O + Glycylphenylalanine <-> Glycine + L-phenylalanine  (cytosol)
   Genes: 411470.6.peg.1103 or 411470.6.peg.1632 or 411470.6.peg.2676

16. hydrolysis of Prolylglycine in the small intestine for cellular uptake, EC 3.4.13.18
   H2O + Glycylproline <-> Glycine + L-proline  (cytosol)
   Genes: 411470.6.peg.1103 or 411470.6.peg.1632 or 411470.6.peg.2676

17. Hydrolysis of Glycyl-L-tyrosine
   H2O + Glycyl-L-tyrosine <-> Glycine + L-tyrosine  (cytosol)
   Genes: 411470.6.peg.1103 or 411470.6.peg.1632 or 411470.6.peg.2676

18. Gly-Cys aminopeptidase
   H2O + Gly-Cys -> Glycine + L-cysteine  (cytosol)
   Genes: 411470.6.peg.1103 or 411470.6.peg.1632 or 411470.6.peg.2676

Subsystem: Peptide metabolism